Pathway: RNA polymerase - Buchnera aphidicola TLW03 (Acyrthosiphon pisum)
KEGG pathway bup03020
Organism: Buchnera aphidicola TLW03 (Acyrthosiphon pisum) (Prokaryotes > Bacteria > Enterobacteria > Buchnera)
Genes are placed on KEGG's reference pathway by orthology. The organism may not use every step.
Class: Genetic Information Processing > Transcription

Genes:
- rpoB (CWQ_00190): DNA-directed RNA polymerase subunit beta [K03043; EC 2.7.7.6]
- CWQ_00185: DNA-directed RNA polymerase subunit beta' [K03046; EC 2.7.7.6]
- CWQ_02665: DNA-directed RNA polymerase subunit alpha [K03040; EC 2.7.7.6]
